FP (Clem-Jos/pairwise_tool_comp): Tyrosine, Tryptophan, and Phenylalanine Metabolism
Organism: an organism or community that the file does not name
17 reactions and 15 genes.

- L-Arogenate → H2O + CO2 + L-Phenylalanine in the cytoplasm. L-Arogenate hydro-lyase (EC 4.2.1.51, 4.2.1.91), encoded by COBRAProtein115 [FAEPRAA2165_00020].
- 2-Oxoglutarate + L-Phenylalanine ⇌ L-Glutamate + Phenylpyruvate in the cytoplasm. phenylalanine transaminase (EC 2.6.1.58), encoded by COBRAProtein343 [FAEPRAA2165_00486] or COBRAProtein126 [FAEPRAA2165_00671].
- 2-Oxoglutarate + L-Tyrosine ⇌ L-Glutamate + 3-(4-Hydroxyphenyl)pyruvate in the cytoplasm. tyrosine transaminase (EC 2.6.1.5), encoded by COBRAProtein343 [FAEPRAA2165_00486] or COBRAProtein126 [FAEPRAA2165_00671].
- NAD+ + Phenyllactate ⇌ H+ + NADH + Phenylpyruvate in the cytoplasm. Phenyllactate oxidoreductase (EC 1.1.1.222, 1.1.1.237), encoded by COBRAProtein387 [FAEPRAA2165_01388].
- H2O + Phosphoenolpyruvate + D-Erythrose 4-phosphate → phosphate + 2-Dehydro-3-deoxy-D-arabino-heptonate 7-phosphate in the cytoplasm. 3-deoxy-D-arabino-heptulosonate 7-phosphate synthetase (EC 4.1.2.15), encoded by COBRAProtein205 [FAEPRAA2165_00015] or COBRAProtein206 [FAEPRAA2165_01352].
- 2-Dehydro-3-deoxy-D-arabino-heptonate 7-phosphate → phosphate + 3-Dehydroquinate in the cytoplasm. 3-dehydroquinate synthase (EC 4.2.3.4), encoded by COBRAProtein218 [FAEPRAA2165_00019].
- 3-Dehydroquinate ⇌ H2O + 3-Dehydroshikimate in the cytoplasm. 3-dehydroquinate dehydratase, encoded by COBRAProtein216 [FAEPRAA2165_00700] or COBRAProtein217 [FAEPRAA2165_00016].
- H+ + NADPH + 3-Dehydroshikimate ⇌ NADP+ + Shikimate in the cytoplasm. shikimate dehydrogenase (EC 1.1.1.25), encoded by COBRAProtein543 [FAEPRAA2165_00017].
- ATP(4-) + Shikimate → H+ + ADP + Shikimate 5-phosphate in the cytoplasm. shikimate kinase (EC 2.7.1.71), encoded by COBRAProtein543 [FAEPRAA2165_00017].
- Phosphoenolpyruvate + Shikimate 5-phosphate ⇌ phosphate + 5-O-(1-Carboxyvinyl)-3-phosphoshikimate in the cytoplasm. 3-phosphoshikimate 1-carboxyvinyltransferase (EC 2.5.1.19), encoded by COBRAProtein515 [FAEPRAA2165_00014] or COBRAProtein516 [FAEPRAA2165_01203].
- 5-O-(1-Carboxyvinyl)-3-phosphoshikimate → phosphate + chorismate in the cytoplasm. chorismate synthase (EC 4.2.3.5), encoded by COBRAProtein163 [FAEPRAA2165_00018].
- chorismate → Prephenate in the cytoplasm. chorismate mutase (EC 5.4.99.5), encoded by COBRAProtein115 [FAEPRAA2165_00020].
- L-Arogenate + Oxaloacetate ⇌ H+ + L-Aspartate + Prephenate in the cytoplasm. L-arogenate:2-oxoglutarate aminotransferase (EC 2.6.1.57), encoded by COBRAProtein126 [FAEPRAA2165_00671].
- NAD+ + Prephenate → CO2 + NADH + 3-(4-Hydroxyphenyl)pyruvate in the cytoplasm. prephenate dehydrogenase (EC 1.3.1.12), encoded by COBRAProtein500 [FAEPRAA2165_00013].
- NADP+ + Prephenate → NADPH + CO2 + 3-(4-Hydroxyphenyl)pyruvate in the cytoplasm. PrephenateNADP+ oxidoreductase(decarboxylating) (EC 1.3.1.13), encoded by COBRAProtein500 [FAEPRAA2165_00013].
- H+ + Prephenate → H2O + CO2 + Phenylpyruvate in the cytoplasm. prephenate dehydratase (EC 4.2.1.51), encoded by COBRAProtein115 [FAEPRAA2165_00020].
- ATP(4-) + 4-Amino-5-hydroxymethyl-2-methylpyrimidine → H+ + ADP + 4-Amino-2-methyl-5-phosphomethylpyrimidine in the cytoplasm. hydroxymethylpyrimidine kinase (ATP) (EC 2.7.1.49), encoded by COBRAProtein339 [FAEPRAA2165_00779].

Genes: COBRAProtein115, COBRAProtein163, COBRAProtein205, COBRAProtein206, COBRAProtein216, COBRAProtein217, COBRAProtein218, COBRAProtein339, COBRAProtein126, COBRAProtein343, COBRAProtein387, COBRAProtein500, COBRAProtein515, COBRAProtein516, COBRAProtein543